One subsystem of AGORA2 Ruminococcus bicirculans ERR1022408, a genome-scale metabolic model of Ruminococcus bicirculans ERR1022408, version 2.01: 3 reactions and 3 genes.

- proton + Oxaloacetate -> Carbon dioxide + Pyruvate in the cytosol. Oxaloacetate Decarboxylase (EC 1.1.1.38, 1.1.1.40, 4.1.1.-, 4.1.1.3), encoded by ERR1022408.contigs.RAST.CDS.1839 or ERR1022408.contigs.RAST.CDS.1811.
- Isocitrate + Nicotinamide adenine dinucleotide phosphate <-> oxalatosuccinate(3-) + proton + Nicotinamide adenine dinucleotide phosphate - reduced in the cytosol. Isocitrate:NADP+ Oxidoreductase (Decarboxylating) Ec:1.1.1.42, encoded by ERR1022408.contigs.RAST.CDS.2445.
- oxalatosuccinate(3-) + proton -> 2-Oxoglutarate + Carbon dioxide in the cytosol. Oxalosuccinate:NADP+ Oxidoreductase (Decarboxylating) Ec:1.1.1.42, encoded by ERR1022408.contigs.RAST.CDS.2445.

Genes: ERR1022408.contigs.RAST.CDS.1839, ERR1022408.contigs.RAST.CDS.1811, ERR1022408.contigs.RAST.CDS.2445

Subsystem: Unassigned